Carbon fixation in photosynthetic organisms in Crinalium epipsammum PCC 9333
Subsystem of Path2Models BMID000000142167, a genome-scale metabolic model of Crinalium epipsammum PCC 9333. It holds 18 reactions and 18 genes.
The model assigns no subsystems; reactions are grouped by the KEGG pathway of their KEGG reaction, so a group may be only a fragment of its pathway. Arrows are two-way because the pipeline did not curate directions.

- D-fructofuranose 1,6-bisphosphate(4-) ⇌ D-glyceraldehyde 3-phosphate + glycerone phosphate in the intracellular. D-fructose-1,6-bisphosphate D-glyceraldehyde-3-phosphate-lyase (glycerone-phosphate-forming) (EC 4.1.2.13), encoded by Cri9333_1042.
- glycerone phosphate ⇌ D-glyceraldehyde 3-phosphate in the intracellular. D-glyceraldehyde-3-phosphate aldose-ketose-isomerase (EC 5.3.1.1), encoded by Cri9333_4395.
- H(+) + NADH(2-) + 3-phosphonato-D-glyceroyl phosphate(4-) ⇌ D-glyceraldehyde 3-phosphate + NAD(+) + phosphate in the intracellular. D-glyceraldehyde-3-phosphate:NAD+ oxidoreductase (phosphorylating) (EC 1.2.1.12, 1.2.1.13, 1.2.1.59), encoded by Cri9333_2336.
- H(+) + 3-phosphonato-D-glyceroyl phosphate(4-) + NADPH ⇌ NADP(+) + D-glyceraldehyde 3-phosphate + phosphate in the intracellular. D-glyceraldehyde-3-phosphate:NADP+ oxidoreductase (phosphorylating) (EC 1.2.1.13, 1.2.1.59), encoded by Cri9333_2336.
- sedoheptulose 7-phosphate(2-) + D-glyceraldehyde 3-phosphate ⇌ D-xylulose 5-phosphate(2-) + D-ribose 5-phosphate in the intracellular. Sedoheptulose-7-phosphate:D-glyceraldehyde-3-phosphate glycolaldehyde transferase (EC 2.2.1.1), encoded by Cri9333_1766.
- D-ribulose 5-phosphate(2-) ⇌ D-ribose 5-phosphate in the intracellular. D-ribose-5-phosphate aldose-ketose-isomerase (EC 5.3.1.20, 5.3.1.6), encoded by Cri9333_3801.
- D-xylulose 5-phosphate(2-) ⇌ D-ribulose 5-phosphate(2-) in the intracellular. D-Ribulose-5-phosphate 3-epimerase (EC 5.1.3.1), encoded by Cri9333_4537.
- H(+) + D-ribulose 1,5-bisphosphate(4-) + ADP ⇌ D-ribulose 5-phosphate(2-) + ATP in the intracellular. ATP:D-ribulose-5-phosphate 1-phosphotransferase (EC 2.7.1.19), encoded by Cri9333_1652 or Cri9333_2033.
- D-xylulose 5-phosphate(2-) + D-erythrose 4-phosphate(2-) ⇌ D-glyceraldehyde 3-phosphate + beta-D-fructofuranose 6-phosphate(2-) in the intracellular. D-Fructose 6-phosphate:D-glyceraldehyde-3-phosphate glycolaldehyde transferase (EC 2.2.1.1), encoded by Cri9333_1766.
- H2O + D-fructofuranose 1,6-bisphosphate(4-) ⇌ beta-D-fructofuranose 6-phosphate(2-) + phosphate in the intracellular. D-Fructose-1,6-bisphosphate 1-phosphohydrolase (EC 3.1.3.11), encoded by Cri9333_2109 or Cri9333_3611 or Cri9333_3615.
- D-erythrose 4-phosphate(2-) + glycerone phosphate ⇌ sedoheptulose 1,7-bisphosphate(4-) in the intracellular. Sedoheptulose 1,7-bisphosphate D-glyceraldehyde-3-phosphate-lyase (EC 4.1.2.-, 4.1.2.13), encoded by Cri9333_1042.
- sedoheptulose 7-phosphate(2-) + phosphate ⇌ sedoheptulose 1,7-bisphosphate(4-) + H2O in the intracellular. Sedoheptulose 1,7-bisphosphate 1-phosphohydrolase (EC 3.1.3.11, 3.1.3.37), encoded by Cri9333_2109.
- 3-phosphonato-D-glyceroyl phosphate(4-) + ADP ⇌ 3-phospho-D-glycerate + ATP in the intracellular. ATP:3-phospho-D-glycerate 1-phosphotransferase (EC 2.7.2.3), encoded by Cri9333_3901.
- 2 H(+) + 2 3-phospho-D-glycerate ⇌ D-ribulose 1,5-bisphosphate(4-) + CO(2) + H2O in the intracellular. 3-phospho-D-glycerate carboxy-lyase (dimerizing; D-ribulose-1,5-bisphosphate-forming) (EC 4.1.1.39), encoded by Cri9333_4171 or Cri9333_4173.
- H(+) + oxaloacetate + phosphate ⇌ CO(2) + H2O + phosphoenolpyruvate in the intracellular. phosphate:oxaloacetate carboxy-lyase (adding phosphate;phosphoenolpyruvate-forming) (EC 4.1.1.31), encoded by Cri9333_0948.
- CO(2) + ADP + phosphoenolpyruvate ⇌ ATP + oxaloacetate in the intracellular. ATP:oxaloacetate carboxy-lyase (transphosphorylating;phosphoenolpyruvate-forming) (EC 4.1.1.49), encoded by Cri9333_0948.
- oxaloacetate + L-glutamate ⇌ 2-oxoglutarate + L-aspartate(1-) in the intracellular. L-Aspartate:2-oxoglutarate aminotransferase (EC 2.6.1.1), encoded by Cri9333_0088.
- pyruvate + L-glutamate ⇌ 2-oxoglutarate + L-alanine zwitterion in the intracellular. L-Alanine:2-oxoglutarate aminotransferase (EC 2.6.1.2), encoded by Cri9333_4092 or Cri9333_4496 or Cri9333_0088.